One subsystem of Path2Models BMID000000140785, a genome-scale metabolic model of Methylotenera mobilis (strain JLW8 / ATCC BAA-1282 / DSM 17540): 6 reactions and 10 genes.
The model assigns no subsystems; reactions are grouped by the KEGG pathway of their KEGG reaction, so a group may be only a fragment of its pathway. Arrows are two-way because the pipeline did not curate directions.

1. R03898, EC 4.2.1.35
   H2O + citraconate(2-) <-> D-erythro-3-methylmalate(2-)  (intracellular)
   Genes: Mmol_0971 or Mmol_0973
   KEGG R03898

2. (2R,3S)-3-methylmalate:NAD+ oxidoreductase, EC 1.1.1.85, 1.1.1.n5
   NADH(2-) + CO(2) + 2-oxobutanoate <-> D-erythro-3-methylmalate(2-) + NAD(+)  (intracellular)
   Genes: Mmol_0974
   KEGG R00994

3. (R)-2-Methylmalate hydro-lyase, EC 4.2.1.35
   H2O + citraconate(2-) <-> D-citramalate(2-)  (intracellular)
   Genes: Mmol_0971 or Mmol_0973
   KEGG R03896

4. pyruvate:pyruvate acetaldehydetransferase (decarboxylating), EC 2.2.1.6, 4.1.3.18
   H(+) + 2 pyruvate <-> CO(2) + 2-acetyllactate  (intracellular)
   Genes: Mmol_0617 or Mmol_0618 or MetaCyc_GHCF_635_MONOMER or MetaCyc_GHCF_634_MONOMER
   KEGG R00006, R00226

5. R05076
   H2O + mesaconyl-C1-CoA <-> (2R,3S)-β-methylmalyl-CoA  (intracellular)
   Genes: Mmol_0752
   KEGG R05076

6. Itaconate:CoA ligase (ADP-forming), EC 6.2.1.5
   CoA + itaconate(2-) + ATP <-> itaconyl-CoA(5-) + ADP + phosphate  (intracellular)
   Genes: Mmol_0676 or Mmol_0677
   KEGG R02404

Genes: Mmol_0971, Mmol_0973, Mmol_0974, Mmol_0617, Mmol_0618, MetaCyc_GHCF_635_MONOMER, MetaCyc_GHCF_634_MONOMER, Mmol_0752, Mmol_0676, Mmol_0677

Subsystem: C5-Branched dibasic acid metabolism